toluene degradation to 2-hydroxypentadienoate (via toluene-cis-diol) in Serinicoccus marinus
Subsystem of Serinicoccus-marinus (paromita98/RECONSTRUCTION-OF-GENOME-SCALE-METABOLIC-MODEL), a genome-scale metabolic model of Serinicoccus marinus. It holds 6 reactions.

- O2 + Catechol => H+ + 2-Hydroxymuconic semialdehyde in the cytosol. Catechol:oxygen 2,3-oxidoreductase(decyclizing) (EC 1.13.11.2), no gene assigned.
- O2 + 3-Methylcatechol => H+ + 2-Hydroxy-6-oxo-hept-2,4-dienoate in the cytosol. 3-Methylcatechol:oxygen 2,3-oxidoreductase(decyclizing) (EC 1.13.11.2), no gene assigned.
- O2 + 4-Methylcatechol => H+ + 2-Hydroxy-5-methyl-cis,cis-muconic semialdehyde in the cytosol. 4-Methylcatechol:oxygen 2,3-oxidoreductase(decyclizing) (EC 1.13.11.2), no gene assigned.
- O2 + 3-Vinylcatechol => H+ + 2-Hydroxy-6-oxoocta-2,4,7-trienoate in the cytosol. rxn03704 (EC 1.13.11.2), no gene assigned.
- O2 + 4-Chlorocatechol => H+ + 5-Chloro-2-hydroxymuconic semialdehyde in the cytosol. rxn03706 (EC 1.13.11.2), no gene assigned.
- H2O + O2 + 3-Sulfocatechol => 2 H+ + Sulfite + 2-Hydroxymuconate in the cytosol. 2,3-dihydroxybenzenesulfonate 2,3-dioxygenase (EC 1.13.11.2), no gene assigned.